Path2Models BMID000000140268: Fatty acid degradation
Organism: Salmonella enterica subsp. enterica serovar Typhi str. Ty2
33 reactions and 16 genes.
The model assigns no subsystems; reactions are grouped by the KEGG pathway of their KEGG reaction, so a group may be only a fragment of its pathway. Arrows are two-way because the pipeline did not curate directions.

1. Palmitoyl-CoA:oxygen 2-oxidoreductase, EC 1.3.3.6, 1.3.8.7, 1.3.8.8, 1.3.8.9, 1.3.99.-, 1.3.99.13, 1.3.99.3
   H(+) + palmitoyl-CoA + FAD ⇌ H(+) + FADH2 + (E)-hexadec-2-enoyl-CoA  (intracellular)
   Genes: t2541
   KEGG R01279

2. (S)-3-Hydroxyhexadecanoyl-CoA hydro-lyase, EC 4.2.1.17, 4.2.1.74
   H2O + (E)-hexadec-2-enoyl-CoA ⇌ (S)-3-hydroxypalmitoyl-CoA  (intracellular)
   Genes: t0476 or t3315
   KEGG R04738

3. (S)-3-Hydroxyhexadecanoyl-CoA:NAD+ oxidoreductase, EC 1.1.1.211, 1.1.1.35
   H(+) + NADH(2-) + 3-oxopalmitoyl-CoA(4-) ⇌ NAD(+) + (S)-3-hydroxypalmitoyl-CoA  (intracellular)
   Genes: t0476 or t3315
   KEGG R04737

4. (S)-3-Hydroxybutanoyl-CoA:NAD+ oxidoreductase, EC 1.1.1.157, 1.1.1.211, 1.1.1.35
   H(+) + NADH(2-) + acetoacetyl-CoA(4-) ⇌ (S)-3-hydroxybutanoyl-CoA(4-) + NAD(+)  (intracellular)
   Genes: t0476 or t3315
   KEGG R01975

5. (S)-3-Hydroxybutanoyl-CoA hydro-lyase, EC 4.2.1.-, 4.2.1.116, 4.2.1.17, 4.2.1.55
   H2O + crotonoyl-CoA(4-) ⇌ (S)-3-hydroxybutanoyl-CoA(4-)  (intracellular)
   Genes: t0476 or t3315
   KEGG R03026

6. (S)-3-Hydroxybutanoyl-CoA 3-epimerase, EC 5.1.2.3
   (R)-3-hydroxybutanoyl-CoA(4-) ⇌ (S)-3-hydroxybutanoyl-CoA(4-)  (intracellular)
   Genes: t0476 or t3315
   KEGG R03276

7. (S)-hydroxyhexanoyl-CoA:NAD+ oxidoreductase, EC 1.1.1.211, 1.1.1.35
   H(+) + NADH(2-) + 3-oxohexanoyl-CoA ⇌ (S)-3-hydroxyhexanoyl-CoA + NAD(+)  (intracellular)
   Genes: t0476 or t3315
   KEGG R04748

8. (S)-Hydroxyhexanoyl-CoA hydro-lyase, EC 4.2.1.-, 4.2.1.17, 4.2.1.74
   H2O + trans-hex-2-enoyl-CoA ⇌ (S)-3-hydroxyhexanoyl-CoA  (intracellular)
   Genes: t0476 or t3315
   KEGG R04749

9. (S)-hydroxyoctanoyl-CoA:NAD+ oxidoreductase, EC 1.1.1.211, 1.1.1.35
   H(+) + NADH(2-) + 3-oxooctanoyl-CoA ⇌ (S)-3-hydroxyoctanoyl-CoA + NAD(+)  (intracellular)
   Genes: t0476 or t3315
   KEGG R04745

10. (S)-Hydroxyoctanoyl-CoA hydro-lyase, EC 4.2.1.17, 4.2.1.74
   H2O + trans-oct-2-enoyl-CoA ⇌ (S)-3-hydroxyoctanoyl-CoA  (intracellular)
   Genes: t0476 or t3315
   KEGG R04746

11. (S)-hydroxydecanoyl-CoA:NAD+ oxidoreductase, EC 1.1.1.211, 1.1.1.35
   H(+) + NADH(2-) + 3-oxodecanoyl-CoA ⇌ (S)-3-hydroxydecanoyl-CoA + NAD(+)  (intracellular)
   Genes: t0476 or t3315
   KEGG R04743

12. (S)-Hydroxydecanoyl-CoA hydro-lyase, EC 4.2.1.17, 4.2.1.74
   H2O + trans-dec-2-enoyl-CoA ⇌ (S)-3-hydroxydecanoyl-CoA  (intracellular)
   Genes: t0476 or t3315
   KEGG R04744

13. (S)-3-hydroxydodecanoyl-CoA:NAD+ oxidoreductase, EC 1.1.1.211, 1.1.1.35
   H(+) + NADH(2-) + 3-oxolauroyl-CoA ⇌ (S)-3-hydroxylauroyl-CoA + NAD(+)  (intracellular)
   Genes: t0476 or t3315
   KEGG R04741

14. (S)-3-Hydroxydodecanoyl-CoA hydro-lyase, EC 4.2.1.17, 4.2.1.74
   H2O + trans-dodec-2-enoyl-CoA(4-) ⇌ (S)-3-hydroxylauroyl-CoA  (intracellular)
   Genes: t0476 or t3315
   KEGG R04170

15. primary_alcohol:NAD+ oxidoreductase, EC 1.1.1.1, 1.1.1.71
   H(+) + NADH(2-) + aldehyde ⇌ NAD(+) + a primary alcohol  (intracellular)
   Genes: t1482 or t1660 or t3575 or MetaCyc_GH9O_1491_MONOMER or MetaCyc_GH9O_1728_MONOMER or MetaCyc_GH9O_2684_MONOMER
   KEGG R00623, R07326

16. (S)-3-Hydroxytetradecanoyl-CoA:NAD+ oxidoreductase, EC 1.1.1.211, 1.1.1.35
   H(+) + NADH(2-) + 3-oxotetradecanoyl-CoA ⇌ (S)-3-hydroxytetradecanoyl-CoA + NAD(+)  (intracellular)
   Genes: t0476 or t3315
   KEGG R04739

17. (S)-3-Hydroxytetradecanoyl-CoA hydro-lyase, EC 4.2.1.17, 4.2.1.74
   H2O + trans-tetradec-2-enoyl-CoA ⇌ (S)-3-hydroxytetradecanoyl-CoA  (intracellular)
   Genes: t0476 or t3315
   KEGG R04740

18. Decanoyl-CoA:(acceptor) 2,3-oxidoreductase, EC 1.3.3.6, 1.3.8.7, 1.3.8.8, 1.3.99.-, 1.3.99.13, 1.3.99.3
   H(+) + FADH2 + trans-dec-2-enoyl-CoA ⇌ H(+) + decanoyl-CoA + FAD  (intracellular)
   Genes: t2541
   KEGG R04754

19. Decanoyl-CoA:acetyl-CoA C-acyltransferase, EC 2.3.1.155, 2.3.1.16, 2.3.1.9
   CoA + 3-oxolauroyl-CoA ⇌ acetyl-CoA(4-) + decanoyl-CoA  (intracellular)
   Genes: t0475 or t3316
   KEGG R04742

20. butanoyl-CoA:acetyl-CoA C-butanoyltransferase, EC 2.3.1.155, 2.3.1.16, 2.3.1.9
   CoA + 3-oxohexanoyl-CoA ⇌ acetyl-CoA(4-) + butanoyl-CoA  (intracellular)
   Genes: t2929 or t0475 or t3316
   KEGG R01177

21. Hexanoyl-CoA:acetyl-CoA C-acyltransferase, EC 2.3.1.155, 2.3.1.16, 2.3.1.9
   CoA + 3-oxooctanoyl-CoA ⇌ acetyl-CoA(4-) + hexanoyl-CoA  (intracellular)
   Genes: t0475 or t3316
   KEGG R04747

22. Octanoyl-CoA:acetyl-CoA C-acyltransferase, EC 2.3.1.155, 2.3.1.16, 2.3.1.9
   CoA + 3-oxodecanoyl-CoA ⇌ acetyl-CoA(4-) + octanoyl-CoA(4-)  (intracellular)
   Genes: t0475 or t3316
   KEGG R03778

23. Lauroyl-CoA:acetyl-CoA C-acyltransferase, EC 2.3.1.155, 2.3.1.16, 2.3.1.9
   CoA + 3-oxotetradecanoyl-CoA ⇌ acetyl-CoA(4-) + lauroyl-CoA(4-)  (intracellular)
   Genes: t0475 or t3316
   KEGG R03858

24. myristoyl-CoA:acetylCoA C-myristoyltransferase, EC 2.3.1.155, 2.3.1.16, 2.3.1.9
   CoA + 3-oxopalmitoyl-CoA(4-) ⇌ acetyl-CoA(4-) + myristoyl-CoA(4-)  (intracellular)
   Genes: t0475 or t3316
   KEGG R03991

25. Acetyl-CoA:acetyl-CoA C-acetyltransferase, EC 2.3.1.16, 2.3.1.9
   CoA + acetoacetyl-CoA(4-) ⇌ 2 acetyl-CoA(4-)  (intracellular)
   Genes: t2929
   KEGG R00238

26. Tetradecanoyl-CoA:(acceptor) 2,3-oxidoreductase, EC 1.3.3.6, 1.3.8.7, 1.3.8.8, 1.3.8.9, 1.3.99.-, 1.3.99.13, 1.3.99.3
   H(+) + myristoyl-CoA(4-) + FAD ⇌ H(+) + FADH2 + trans-tetradec-2-enoyl-CoA  (intracellular)
   Genes: t2541
   KEGG R03990

27. Lauroyl-CoA:(acceptor) 2,3-oxidoreductase, EC 1.3.3.6, 1.3.8.7, 1.3.8.8, 1.3.99.-, 1.3.99.13, 1.3.99.3
   H(+) + lauroyl-CoA(4-) + FAD ⇌ H(+) + FADH2 + trans-dodec-2-enoyl-CoA(4-)  (intracellular)
   Genes: t2541
   KEGG R03857

28. Octanoyl-CoA:oxygen 2-oxidoreductase, EC 1.3.3.6, 1.3.8.7, 1.3.8.8, 1.3.99.-, 1.3.99.13, 1.3.99.3
   H(+) + octanoyl-CoA(4-) + FAD ⇌ H(+) + FADH2 + trans-oct-2-enoyl-CoA  (intracellular)
   Genes: t2541
   KEGG R03777

29. Hexanoyl-CoA:(acceptor) 2,3-oxidoreductase, EC 1.3.3.6, 1.3.8.1, 1.3.8.7, 1.3.8.8, 1.3.99.-, 1.3.99.13, 1.3.99.2, 1.3.99.3
   H(+) + FADH2 + trans-hex-2-enoyl-CoA ⇌ H(+) + hexanoyl-CoA + FAD  (intracellular)
   Genes: t2541
   KEGG R04751

30. Butanoyl-CoA:oxygen 2-oxidoreductase, EC 1.3.3.6, 1.3.8.1, 1.3.8.7, 1.3.99.-, 1.3.99.2, 1.3.99.3
   H(+) + crotonoyl-CoA(4-) + FADH2 ⇌ H(+) + butanoyl-CoA + FAD  (intracellular)
   Genes: t2541
   KEGG R01175

31. Long-chain-fatty-acid:[acyl-carrier-protein] ligase (AMP-forming), EC 6.2.1.20
   ATP + oleate + holo-[acyl-carrier protein] ⇌ diphosphate(3-) + AMP + acyl-[acyl-carrier protein]  (intracellular)
   Genes: t2919 or MetaCyc_GH9O_3736_MONOMER
   KEGG R01406

32. Palmitate:CoA ligase (AMP-forming), EC 6.2.1.12, 6.2.1.3
   diphosphate(3-) + AMP + palmitoyl-CoA ⇌ palmitate + CoA + ATP  (intracellular)
   Genes: t1059 or MetaCyc_GH9O_1395_MONOMER
   KEGG R01280

33. cis,cis-3,6-Dodecadienoyl-CoA delta3-cis-delta2-trans-isomerase, EC 5.3.3.8
   trans,cis-Lauro-2,6-dienoyl-CoA ⇌ cis,cis-3,6-Dodecadienoyl-CoA  (intracellular)
   Genes: t0476 or t3315
   KEGG R04756